Valine, leucine and isoleucine degradation in Achromobacter xylosoxidans
Subsystem of Achromobacter xylosoxidans GCA_033096405.1 (cristalzucsd/Achromobacter_xylosoxidans), a genome-scale metabolic model of Achromobacter xylosoxidans. It holds 3 reactions and 7 genes.
The model file names no subsystems; reactions are grouped by the subsystem or pathway that their identifiers have in BiGG, VMH, KEGG or MetaCyc, so a group may be only a fragment of its pathway.

reaction | equation | compartment | EC | gene rule | PMID
2-oxoisovalerate dehydrogenase (acylating; 4-methyl-2-oxopentaoate) | Nicotinamide adenine dinucleotide + 4-Methyl-2-oxopentanoate + Coenzyme A <=> Nicotinamide adenine dinucleotide - reduced + CO2 + Isovaleryl-CoA | cytoplasm | 1.2.1, 1.2.1.25 | G_BEG73119__46__1 and G_BEG73121__46__1 and G_BEG73118__46__1 and G_BEG73119__46__1 | -
Methylcrotonoyl-CoA carboxylase | ATP + Bicarbonate + 3-Methylbut-2-enoyl-CoA => H+ + ADP + Phosphate + 3-Methylglutaconyl-CoA | cytoplasm | 6.4.1.4 | G_BEG77056__46__1 and G_BEG77057__46__1 | -
Methylglutaconyl-CoA hydratase | H2O + 3-Methylglutaconyl-CoA <=> Hydroxymethylglutaryl CoA | cytoplasm | 4.2.1.18 | G_BEG72963__46__1 or G_BEG75530__46__1 | -

Genes: G_BEG73119__46__1, G_BEG73121__46__1, G_BEG73118__46__1, G_BEG77056__46__1, G_BEG77057__46__1, G_BEG72963__46__1, G_BEG75530__46__1